A KEGG organism pathway
Organism: Mycoplasmopsis bovigenitalium (Prokaryotes > Bacteria > Mycoplasmatota > Mycoplasmopsis)
The steps and any description are KEGG's general ones. This genome's genes are matched to them by orthology.

[Reaction sequence 1 (genes listed for only part of it)]
(1) UMP <=> UDP. ATP + UMP <=> ADP + UDP (R00158, EC 2.7.4.22). Catalysed by uridylate kinase: MBVG596_0595.
(2) UDP <=> UTP. Reaction R00156. No gene is listed for this step.
(3) UTP => CTP. ATP + UTP + Ammonia <=> ADP + Orthophosphate + CTP (R00571, EC 6.3.4.2). Catalysed by CTP synthase: MBVG596_0214. Alternatively: ATP + UTP + L-Glutamine + H2O <=> ADP + Orthophosphate + CTP + L-Glutamate (R00573, EC 6.3.4.2). Catalysed by CTP synthase: MBVG596_0214.
(4) CTP <=> CDP. Reaction R00570. No gene is listed for this step.

[Further reactions]
* dTMP => dTDP. ATP + dTMP <=> ADP + dTDP (R02094, EC 2.7.4.9). Catalysed by dTMP kinase: MBVG596_0560.
* Inosine <=> Hypoxanthine. Inosine + Orthophosphate <=> Hypoxanthine + alpha-D-Ribose 1-phosphate (R01863, EC 2.4.2.1). Catalysed by purine-nucleoside phosphorylase: MBVG596_0227.
* AMP <=> ADP. ATP + AMP <=> 2 ADP (R00127, EC 2.7.4.3). Catalysed by adenylate kinase: MBVG596_0174.
* GMP <=> GDP. ATP + GMP <=> ADP + GDP (R00332, EC 2.7.4.8). Catalysed by guanylate kinase: MBVG596_0834.
* Guanosine <=> Guanine. Guanosine + Orthophosphate <=> Guanine + alpha-D-Ribose 1-phosphate (R02147, EC 2.4.2.1). Catalysed by purine-nucleoside phosphorylase: MBVG596_0227.
* Adenine <=> AMP. AMP + Diphosphate <=> Adenine + 5-Phospho-alpha-D-ribose 1-diphosphate (R00190, EC 2.4.2.7). Catalysed by adenine phosphoribosyltransferase: MBVG596_0465.
* Hypoxanthine => IMP. IMP + Diphosphate <=> Hypoxanthine + 5-Phospho-alpha-D-ribose 1-diphosphate (R01132, EC 2.4.2.8). Catalysed by hypoxanthine phosphoribosyltransferase: MBVG596_0308.
* Deoxyguanosine <=> Guanine. Deoxyguanosine + Orthophosphate <=> Guanine + 2-Deoxy-D-ribose 1-phosphate (R01969, EC 2.4.2.1). Catalysed by purine-nucleoside phosphorylase: MBVG596_0227.
* Guanine => GMP. GMP + Diphosphate <=> Guanine + 5-Phospho-alpha-D-ribose 1-diphosphate (R01229, EC 2.4.2.8). Catalysed by hypoxanthine phosphoribosyltransferase: MBVG596_0308.
* dGMP <=> dGDP. ATP + dGMP <=> ADP + dGDP (R02090, EC 2.7.4.8). Catalysed by guanylate kinase: MBVG596_0834.
* Uracil => UMP. UMP + Diphosphate <=> Uracil + 5-Phospho-alpha-D-ribose 1-diphosphate (R00966, EC 2.4.2.9). Catalysed by uracil phosphoribosyltransferase: MBVG596_0150.
* Uridine <=> Uracil. Uridine + Orthophosphate <=> Uracil + alpha-D-Ribose 1-phosphate (R01876, EC 2.4.2.2). Catalysed by pyrimidine-nucleoside phosphorylase: MBVG596_0228.
* CMP <=> CDP. ATP + CMP <=> ADP + CDP (R00512, EC 2.7.4.25). Catalysed by CMP/dCMP kinase: MBVG596_0804.
* Cytidine => Uridine. Cytidine + H2O <=> Uridine + Ammonia (R01878, EC 3.5.4.5). Catalysed by cytidine deaminase: MBVG596_0816.
* Cytidine <=> Cytosine. Cytidine + Orthophosphate <=> Cytosine + alpha-D-Ribose 1-phosphate (R02296, EC 2.4.2.2). Catalysed by pyrimidine-nucleoside phosphorylase: MBVG596_0228.
* dCMP => dUMP. dCMP + H2O <=> dUMP + Ammonia (R01663, EC 3.5.4.12). Catalysed by dCMP deaminase: MBVG596_0117.
* dUMP => dUDP. ATP + dUMP <=> ADP + dUDP (R02098, EC 2.7.4.9). Catalysed by dTMP kinase: MBVG596_0560.
* dCMP <=> dCDP. ATP + dCMP <=> ADP + dCDP (R01665, EC 2.7.4.25). Catalysed by CMP/dCMP kinase: MBVG596_0804.
* Deoxycytidine => Deoxyuridine. Deoxycytidine + H2O <=> Deoxyuridine + Ammonia (R02485, EC 3.5.4.5). Catalysed by cytidine deaminase: MBVG596_0816.
* Thymidine <=> Thymine. Thymidine + Orthophosphate <=> Thymine + 2-Deoxy-D-ribose 1-phosphate (R01570, EC 2.4.2.2). Catalysed by pyrimidine-nucleoside phosphorylase: MBVG596_0228.
* Adenosine <=> Adenine. Adenosine + Orthophosphate <=> Adenine + alpha-D-Ribose 1-phosphate (R01561, EC 2.4.2.1). Catalysed by purine-nucleoside phosphorylase: MBVG596_0227.
* Xanthine => Xanthosine 5'-phosphate. Xanthosine 5'-phosphate + Diphosphate <=> Xanthine + 5-Phospho-alpha-D-ribose 1-diphosphate (R02142, EC 2.4.2.8). Catalysed by hypoxanthine phosphoribosyltransferase: MBVG596_0308.
* Xanthosine <=> Xanthine. Xanthosine + Orthophosphate <=> Xanthine + alpha-D-Ribose 1-phosphate (R02297, EC 2.4.2.1). Catalysed by purine-nucleoside phosphorylase: MBVG596_0227.
* Deoxyinosine <=> Hypoxanthine. Deoxyinosine + Orthophosphate <=> Hypoxanthine + 2-Deoxy-D-ribose 1-phosphate (R02748, EC 2.4.2.1). Catalysed by purine-nucleoside phosphorylase: MBVG596_0227.
* dAMP <=> dADP. ATP + dAMP <=> ADP + dADP (R01547, EC 2.7.4.3). Catalysed by adenylate kinase: MBVG596_0174.
* Deoxyadenosine <=> Adenine. Deoxyadenosine + Orthophosphate <=> Adenine + 2-Deoxy-D-ribose 1-phosphate (R02557, EC 2.4.2.1). Catalysed by purine-nucleoside phosphorylase: MBVG596_0227.

The pathway described above: Nucleotide metabolism - Mycoplasmopsis bovigenitalium
KEGG pathway mbov01232
Class: Pathway map
